E. coli iJR904 (bioasp/meneco-pp): Anaplerotic Reactions
Organism: an organism or community that the file does not name
8 reactions.
The model file names no subsystems; reactions are grouped by the subsystem or pathway that their identifiers have in BiGG, VMH, KEGG or MetaCyc, so a group may be only a fragment of its pathway.

- Isocitrate -> Succinate + Glyoxylate in the cytosol. Isocitrate lyase (EC 4.1.3.1), no gene assigned.
- Acetyl-CoA + Glyoxylate + H2O -> H+ + mal-L + Coenzyme A in the cytosol. Malate synthase (EC 2.3.3.9), no gene assigned.
- mal-L + Nicotinamide adenine dinucleotide -> Pyruvate + CO2 + Nicotinamide adenine dinucleotide - reduced in the cytosol. Malic enzyme (NAD) (EC 1.1.1.38, 1.1.1.39), no gene assigned.
- mal-L + Nicotinamide adenine dinucleotide phosphate -> Pyruvate + CO2 + Nicotinamide adenine dinucleotide phosphate - reduced in the cytosol. Malic enzyme (NADP) (EC 1.1.1.40), no gene assigned.
- H2O + Diphosphate -> H+ + 2 Phosphate in the cytosol. Inorganic diphosphatase (EC 3.6.1.1), no gene assigned.
- H2O + Inorganic triphosphate -> H+ + Diphosphate + Phosphate in the cytosol. Inorganic triphosphatase (EC 3.6.1.25), no gene assigned.
- CO2 + H2O + Phosphoenolpyruvate -> H+ + Phosphate + Oxaloacetate in the cytosol. Phosphoenolpyruvate carboxylase (EC 4.1.1.31), no gene assigned.
- ATP C10H12N5O13P3 + Oxaloacetate -> CO2 + ADP C10H12N5O10P2 + Phosphoenolpyruvate in the cytosol. Phosphoenolpyruvate carboxykinase (EC 4.1.1.49), no gene assigned.